Brevundimonas-naejangsanensis (paromita98/RECONSTRUCTION-OF-GENOME-SCALE-METABOLIC-MODEL): 5-chloro-3-methyl-catechol degradation
Organism: Brevundimonas naejangsanensis
11 reactions and 1 gene.

reaction | equation | compartment | EC | gene rule | PMID
2-Chloro-2,5-dihydro-5-oxofuran-2-acetate lyase (decyclizing) | 2-Chloro-5-oxo-2,5-dihydrofuran-2-acetate <=> H+ + 3-Chloro-cis,cis-muconate | cytosol | 5.5.1.7 | NZ_CP032707_1_1314157_1315272 | -
rxn06910 | 3-Chloro-cis,cis-muconate <=> 4-Carboxymethylenebut-2-en-4-olide + Cl- | cytosol | 5.5.1.7 | NZ_CP032707_1_1314157_1315272 | -
rxn03693 | Cl- + trans-2-Chlorodienelactone <=> 2,5-Dichloro-cis,cis-muconate | cytosol | 5.5.1.7 | NZ_CP032707_1_1314157_1315272 | -
2-chloro-2,5-dihydro-5-oxofuran-2-acetate lyase | 2,3,5-Trichloro-cis,cis-muconate <=> Cl- + 2,5-Dichloro-carboxymethylenebut-2-en-4-olide | cytosol | 5.5.1.7 | NZ_CP032707_1_1314157_1315272 | -
2-chloro-2,5-dihydro-5-oxofuran-2-acetate lyase (decyclizing) | 2-Chloro-cis,cis-muconate <=> Cl- + trans-4-Carboxymethylenebut-2-en-4-olide | cytosol | 5.5.1.7 | NZ_CP032707_1_1314157_1315272 | -
2,3,5-trichlorodienelactone lyase (decyclizing) | Tetrachloro-cis,cis-muconate <=> Cl- + 2,3,5-Trichlorodienelactone | cytosol | 5.5.1.7 | NZ_CP032707_1_1314157_1315272 | -
chloromuconate cycloisomerase | 3,5-Dichloro-2-methylmuconolactone <=> H+ + Cl- + 3-Chloro-2-methyldienelactone | cytosol | 5.5.1.7 | NZ_CP032707_1_1314157_1315272 | -
chloromuconate cycloisomerase | 3,5-Dichloro-2-methylmuconate <=> Cl- + 2-Chloro-5-methyl-cis-dienelactone | cytosol | 5.5.1.7 | NZ_CP032707_1_1314157_1315272 | -
4-Methylmuconolactone lyase (decyclizing) | 4-Methylmuconolactone <=> H+ + 3-Methyl-cis,cis-muconate | cytosol | 5.5.1.1 | NZ_CP032707_1_1314157_1315272 | -
5-fluoromuconolactone lyase (decyclizing) | H+ + 2-Fluoro-cis,cis-muconate => 5-Fluoromuconolactone | cytosol | 5.5.1.7 | NZ_CP032707_1_1314157_1315272 | -
chloromuconate chloromuconate | H+ + 3,5-Dichloro-2-methylmuconate <=> 3,5-Dichloro-2-methylmuconolactone | cytosol | 5.5.1.7 | NZ_CP032707_1_1314157_1315272 | -